One subsystem of BC (cumbof/muODE), a genome-scale metabolic model of an organism or community that the file does not name: 4 reactions and 4 genes.

1. GDP-mannose 4,6-hydro-lyase (GDP-4-dehydro-6-deoxy-D-mannose-forming), EC 4.2.1.47
   GDP-mannose → H2O + GDP-4-dehydro-D-rhamnose  (cytosol)
   Genes: CP022412_2_2226 or CP022412_2_3627

2. GDP-L-fucose:NADP+ 4-oxidoreductase (3,5-epimerizing), EC 1.1.1.271
   NADP + GDP-L-fucose ⇌ H+ + NADPH + GDP-4-dehydro-D-rhamnose  (cytosol)
   Genes: CP022412_2_2225 or CP022412_2_3626

3. rxn04865, EC 1.1.1.271
   GDP-4-dehydro-D-rhamnose ⇌ GDP-4-keto-6-L-deoxygalactose  (cytosol)
   Genes: CP022412_2_2225 or CP022412_2_3626

4. rxn04866, EC 1.1.1.271
   H+ + NADPH + GDP-4-keto-6-L-deoxygalactose ⇌ NADP + GDP-L-fucose  (cytosol)
   Genes: CP022412_2_2225 or CP022412_2_3626

Subsystem: GDP-L-fucose biosynthesis I (from GDP-D-mannose)